GCA_030284685.1 (dienerlab/2026_strain_course): pyrimidine deoxyribonucleotide phosphorylation
Organism: an organism or community that the file does not name
20 reactions and 5 genes.

reaction | equation | compartment | EC | gene rule | PMID
rxn00107_c0: ATP:2'-deoxy-5-hydroxymethylcytidine-5'-diphosphate phosphotransferase | ATP + 2'-Deoxy-5-hydroxymethylcytidine-5'-diphosphate <-> ADP + 2'-Deoxy-5-hydroxymethylcytidine-5'-triphosphate | cytosol | 2.7.4.6 | JASUZV010000001_1_7 | -
rxn00108_c0: ATP:5-hydroxymethyldeoxycytidylate phosphotransferase | ADP + 2'-Deoxy-5-hydroxymethylcytidine-5'-diphosphate <-> H+ + ATP + 5-Hydroxymethyldeoxycytidylate | cytosol | 2.7.4.12, 2.7.4.13, 2.7.4.9 | JASUZV010000006_1_81 | -
rxn00117_c0: ATP:UDP phosphotransferase | ATP + UDP <-> ADP + UTP | cytosol | 2.7.4.6 | JASUZV010000001_1_7 | -
rxn00119_c0: ATP:UMP phosphotransferase | H+ + ATP + UMP <-> ADP + UDP | cytosol | 2.7.4.22, 2.7.4.14 | JASUZV010000003_1_37 or JASUZV010000006_1_14 | -
rxn00237_c0: ATP:GDP phosphotransferase | ATP + GDP <-> ADP + GTP | cytosol | 2.7.4.6 | JASUZV010000001_1_7 | -
rxn00238_c0: ATP:nucleoside-diphosphate phosphotransferase | ATP + NDP <-> ADP + NTP | cytosol | 2.7.4.6 | JASUZV010000001_1_7 | -
rxn00364_c0: ATP:CMP phosphotransferase | H+ + ATP + CMP -> ADP + CDP | cytosol | 2.7.4.22, 2.7.4.14 | JASUZV010000003_1_37 or JASUZV010000006_1_14 | -
rxn00409_c0: ATP:CDP phosphotransferase | ATP + CDP <-> ADP + CTP | cytosol | 2.7.4.6 | JASUZV010000001_1_7 | -
rxn00515_c0: ATP:IDP phosphotransferase | ATP + IDP <-> ADP + ITP | cytosol | 2.7.4.6 | JASUZV010000001_1_7 | -
rxn00839_c0: ATP:dADP phosphotransferase | ATP + dADP <-> ADP + dATP | cytosol | 2.7.4.6 | JASUZV010000001_1_7 | -
rxn01219_c0: ATP:dCMP phosphotransferase | H+ + ATP + dCMP <-> ADP + dCDP | cytosol | 2.7.4.22, 2.7.4.14 | JASUZV010000003_1_37 or JASUZV010000006_1_14 | -
rxn01673_c0: ATP:dCDP phosphotransferase | ATP + dCDP <-> ADP + dCTP | cytosol | 2.7.4.6 | JASUZV010000001_1_7 | -
rxn01509_c0: ATP:(d)GMP phosphotransferase | H+ + ATP + dGMP <-> ADP + dGDP | cytosol | 2.7.4.8 | JASUZV010000002_1_195 or JASUZV010000006_1_81 | -
rxn01353_c0: ATP:dGDP phosphotransferase | ATP + dGDP <-> ADP + dGTP | cytosol | 2.7.4.6 | JASUZV010000001_1_7 | -
rxn01513_c0: ATP:dTMP phosphotransferase | H+ + ATP + dTMP <-> ADP + dTDP | cytosol | 2.7.4.12, 2.7.4.13, 2.7.4.9 | JASUZV010000006_1_81 | -
rxn01512_c0: ATP:dTDP phosphotransferase | ATP + dTDP <-> ADP + TTP | cytosol | 2.7.4.6 | JASUZV010000001_1_7 | -
rxn01517_c0: ATP:dUMP phosphotransferase | H+ + ATP + dUMP <-> ADP + dUDP | cytosol | 2.7.4.12, 2.7.4.13, 2.7.4.9 | JASUZV010000006_1_81 | -
rxn01678_c0: ATP:dUDP phosphotransferase | ATP + dUDP <-> ADP + dUTP | cytosol | 2.7.4.6 | JASUZV010000001_1_7 | -
rxn02517_c0: ATP:dIDP phosphotransferase | ATP + dIDP <-> ADP + dITP | cytosol | 2.7.4.6 | JASUZV010000001_1_7 | -
rxn06630_c0: ATP:deoxynucleoside-phosphate phosphotransferase | ATP + Deoxynucleoside phosphate <-> ADP + Deoxynucleoside diphosphate | cytosol | 2.7.4.25, 2.7.4.14, 2.7.4.13 | JASUZV010000003_1_37 or JASUZV010000006_1_81 | -

Genes: JASUZV010000001_1_7, JASUZV010000006_1_81, JASUZV010000003_1_37, JASUZV010000006_1_14, JASUZV010000002_1_195